One subsystem of Lactobacillus johnsonii strain 117d (Tjmoutinho/Lactobacillus), a genome-scale metabolic model of Lactobacillus johnsonii: 5 reactions and 2 genes.
The model file names no subsystems; reactions are grouped by the subsystem or pathway that their identifiers have in BiGG, VMH, KEGG or MetaCyc, so a group may be only a fragment of its pathway.

1. 5-Hydroxykynurenamine decarboxy-lyase, EC 4.1.1.28
   CO2 + 5-Hydroxykynurenamine <=> H+ + 5-Hydroxykynurenine  (cytosol)
   Genes: 33959_._334_._peg_._770

2. L-Tryptophan decarboxy-lyase, EC 4.1.1.105, 4.1.1.28
   L-Tryptophan + H+ => CO2 + Tryptamine  (cytosol)
   Genes: 33959_._334_._peg_._770

3. rxn03366, EC 1.2.1.-
   H2O + NADP + 5-(2'-Formylethyl)-4,6-dihydroxypicolinate <=> NADPH + 2 H+ + 5-(2'-Carboxyethyl)-4,6-dihydroxypicolinate  (cytosol)
   Genes: 33959_._334_._peg_._1095

4. rxn03365, EC 1.2.1.-
   H2O + NAD + 5-(2'-Formylethyl)-4,6-dihydroxypicolinate <=> NADH + 2 H+ + 5-(2'-Carboxyethyl)-4,6-dihydroxypicolinate  (cytosol)
   Genes: 33959_._334_._peg_._1095

5. 5-Hydroxy-L-tryptophan decarboxy-lyase, EC 4.1.1.28
   H+ + 5-Hydroxy-L-tryptophan <=> CO2 + Serotonin  (cytosol)
   Genes: 33959_._334_._peg_._770

Subsystem: Tryptophan metabolism